One subsystem of AGORA2 Enterococcus faecalis ERV37, a genome-scale metabolic model of Enterococcus faecalis ERV37, version 2.01: 4 reactions and 8 genes.

reaction | equation | compartment | EC | gene rule | PMID
Adenine Phosphoribosyltransferase | Adenine + 5-Phospho-alpha-D-ribose 1-diphosphate → AMP + Diphosphate | cytosol | 2.4.2.7, 2.4.2.8 | HMPREF1333_RS19055 or WP_002357441.1 | -
Guanine Phosphoribosyltransferase | Guanine + 5-Phospho-alpha-D-ribose 1-diphosphate → GMP + Diphosphate | cytosol | 2.4.2.22, 2.4.2.7, 2.4.2.8 | HMPREF1333_RS17435 or WP_002356260.1 | -
Hypoxanthine Phosphoribosyltransferase (Hypoxanthine) | Hypoxanthine + 5-Phospho-alpha-D-ribose 1-diphosphate → IMP + Diphosphate | cytosol | 2.4.2.8 | WP_002356260.1 or HMPREF1333_RS17435 | -
uracil phosphoribosyltransferase | 5-Phospho-alpha-D-ribose 1-diphosphate + uracil → Diphosphate + UMP | cytosol | 2.4.2.9 | HMPREF1333_RS19215 and (WP_002379040.1 or WP_002356624.1 or HMPREF1333_RS11815 or HMPREF1333_RS19215) | -

Genes: HMPREF1333_RS19055, WP_002357441.1, HMPREF1333_RS17435, WP_002356260.1, HMPREF1333_RS19215, WP_002379040.1, WP_002356624.1, HMPREF1333_RS11815

Subsystem: Nucleotide salvage pathway